Oscillatoria-nigro-viridis (paromita98/RECONSTRUCTION-OF-GENOME-SCALE-METABOLIC-MODEL): isorenieratene biosynthesis I (actinobacteria)
Organism: an organism or community that the file does not name
5 reactions and 1 gene.

1. carotenoid beta-end group lyase (decyclizing) (rxn03646_c0), EC 5.5.1.19
   Lycopene → gamma-Carotene  (cytosol)
   Genes: NC_019729_1_6836892_6838985

2. carotenoid beta-end group lyase (decyclizing) (rxn11574_c0), EC 5.5.1.19
   gamma-Carotene → beta-Carotene  (cytosol)
   Genes: NC_019729_1_6836892_6838985

3. carotenoid beta-end group lyase (decyclizing) (rxn04771_c0), EC 5.5.1.19
   delta-Carotene → alpha-Carotene  (cytosol)
   Genes: NC_019729_1_6836892_6838985

4. carotenoid beta-end group lyase (decyclizing) (rxn11625_c0), EC 5.5.1.19
   Neurosporene → beta-Zeacarotene  (cytosol)
   Genes: NC_019729_1_6836892_6838985

5. carotenoid beta-end group lyase (decyclizing) (rxn07646_c0), EC 5.5.1.19
   beta-Zeacarotene → 7,8-Dihydro-beta-carotene  (cytosol)
   Genes: NC_019729_1_6836892_6838985